AGORA2 Campylobacter jejuni subsp jejuni P110B: Valine, leucine, and isoleucine metabolism
Organism: Campylobacter jejuni subsp jejuni P110B
24 reactions and 16 genes.

1. dihydroxy-acid dehydratase (2,3-dihydroxy-3-methylbutanoate), EC 4.2.1.9
   (R)-2,3-Dihydroxy-3-methylbutanoate => 3-methyl-2-oxobutanoate + H2O  (cytosol)
   Genes: 885273.3.187.peg

2. 3-methyl-2-oxobutanoate synthase, EC 2.3.3.13, 4.1.3.12
   3-Carboxy-3-hydroxy-4-methylpentanoate + CoA + H+ <=> 3-methyl-2-oxobutanoate + Acetyl-CoA + H2O  (cytosol)
   Genes: 885273.3.165.peg

3. Valine Transaminase, EC 2.6.1.42, 2.6.1.6
   2-Oxoglutarate + L-valine <=> 3-methyl-2-oxobutanoate + L-glutamate  (cytosol)
   Genes: 885273.3.1448_18.peg

4. Isoleucine Transaminase, EC 2.6.1.42
   2-Oxoglutarate + L-isoleucine <=> 3-methyl-2-oxopentanoate + L-glutamate  (cytosol)
   Genes: 885273.3.1448_18.peg

5. 2-oxoisovalerate dehydrogenase (acylating; 3-methyl-2-oxopentanoate), EC 1.2.1.25
   3-methyl-2-oxopentanoate + CoA + NAD+ => 2-methylbutanoyl-CoA(4-) + CO2 + NADH  (cytosol)

6. Leucine Transaminase, EC 2.6.1.42, 2.6.1.6, 2.6.1.67
   2-Oxoglutarate + L-leucine <=> 4-methyl-2-oxopentanoate + L-glutamate  (cytosol)
   Genes: 885273.3.1448_18.peg

7. 2-oxoisovalerate dehydrogenase (acylating; 4-methyl-2-oxopentaoate), EC 1.2.1.25
   4-methyl-2-oxopentanoate + CoA + NAD+ <=> CO2 + Isovaleryl-CoA + NADH  (cytosol)

8. 3 hydroxyisobutyrate dehydrogenase, EC 1.1.1.31
   3-hydroxy-2-methylpropanoate + NAD+ => 2-methyl-3-oxopropanoate + H+ + NADH  (cytosol)
   Genes: WP_002858316.1

9. (2R,3S)-3-methylmalate:NAD+ oxidoreductase
   D-erythro-3-Methylmalate + NAD+ => 2-Oxobutanoate + CO2 + NADH  (cytosol)
   Genes: 885273.3.164.peg

10. (S)-2-Aceto-2-hydroxybutanoate pyruvate-lyase (carboxylating), EC 2.2.1.6
   2-Oxobutanoate + Hydroxy ethyl Thiamin diphosphate <=> (S)-2-Aceto-2-hydroxybutanoate + Thiamine diphosphate  (cytosol)
   Genes: 885273.3.936_6.peg or 885273.3.937_7.peg

11. (S)-2-Aceto-2-hydroxybutanoate isomerase, EC 1.1.1.86, 5.4.99.3
   (S)-2-Aceto-2-hydroxybutanoate <=> (R)-3-Hydroxy-3-methyl-2-oxopentanoate  (cytosol)
   Genes: (CJJP110B_RS0105930 or WP_002858483.1) or (WP_002858483.1 or CJJP110B_RS0105930)

12. (R)-2,3-Dihydroxy-3-methylpentanoate:NADP+ oxidoreductase, EC 1.1.1.86
   (R)-2,3-Dihydroxy-3-methylpentanoate + NADP+ <=> (R)-3-Hydroxy-3-methyl-2-oxopentanoate + H+ + NADPH  (cytosol)
   Genes: (CJJP110B_RS0105930 or WP_002858483.1) or (WP_002858483.1 or CJJP110B_RS0105930)

13. ketol-acid reductoisomerase (2-Acetolactate), EC 1.1.1.86
   (S)-2-Aceto-2-hydroxybutanoate + H+ + NADPH <=> (R)-2,3-Dihydroxy-3-methylpentanoate + NADP+  (cytosol)
   Genes: 885273.3.1137.peg

14. Dihydroxy-acid dehydratase (2,3-dihydroxy-3-methylpentanoate), EC 4.2.1.9
   (R)-2,3-Dihydroxy-3-methylpentanoate => 3-methyl-2-oxopentanoate + H2O  (cytosol)
   Genes: 885273.3.187.peg

15. pyruvatethiamin diphosphate acetaldehydetransferase, EC 2.2.1.6
   H+ + Pyruvate + Thiamine diphosphate => CO2 + Hydroxy ethyl Thiamin diphosphate  (cytosol)
   Genes: (CJJP110B_RS0104880 and (CJJP110B_RS0104885 or WP_002852211.1)) or WP_002872018.1

16. 2-Acetolactate pyruvate-lyase (carboxylating), EC 2.2.1.6
   (S)-2-Acetolactate + Thiamine diphosphate <=> Hydroxy ethyl Thiamin diphosphate + Pyruvate  (cytosol)
   Genes: 885273.3.936_6.peg or 885273.3.937_7.peg

17. acetolactate synthase, EC 2.2.1.6
   H+ + 2 Pyruvate => (S)-2-Acetolactate + CO2  (cytosol)
   Genes: WP_002872018.1

18. (S)-2-Acetolactate isomerase, EC 5.4.99.3, 1.1.1.86
   (S)-2-Acetolactate <=> 2-Oxo-3-hydroxyisovalerate  (cytosol)
   Genes: 885273.3.1137.peg

19. ketol-acid reductoisomerase (2,3-dihydroxy-3-methylbutanoate), EC 1.1.1.86
   (R)-2,3-Dihydroxy-3-methylbutanoate + NADP+ <=> 2-Oxo-3-hydroxyisovalerate + H+ + NADPH  (cytosol)
   Genes: 885273.3.1137.peg

20. ketol-acid reductoisomerase (2,3-dihydroxy-3-methylbutanoate), EC 1.1.1.86
   (R)-2,3-Dihydroxy-3-methylbutanoate + NADP+ <=> (S)-2-Acetolactate + H+ + NADPH  (cytosol)
   Genes: 885273.3.1137.peg

21. 3-isopropylmalate dehydrogenase (EC 1.1.1.85)
   3-Carboxy-2-hydroxy-4-methylpentanoate + NAD+ <=> 3-Carboxy-4-methyl-2-oxopentanoate + H+ + NADH  (cytosol)
   Genes: 885273.3.164.peg

22. 2-Oxo-4-methyl-3-carboxypentanoate decarboxylation, EC 1.1.1.85
   3-Carboxy-4-methyl-2-oxopentanoate + H+ => 4-methyl-2-oxopentanoate + CO2  (cytosol)

23. 3-isopropylmalate dehydratase, EC 4.2.1.33
   3-Carboxy-2-hydroxy-4-methylpentanoate <=> 2-Isopropylmaleate + H2O  (cytosol)
   Genes: 885273.3.162_16.peg or 885273.3.163_15.peg

24. 2-isopropylmalate hydratase, EC 4.2.1.33
   2-Isopropylmaleate + H2O <=> 3-Carboxy-3-hydroxy-4-methylpentanoate  (cytosol)
   Genes: 885273.3.162_16.peg or 885273.3.163_15.peg